Lactobacillus curvatus NRIC0822 (Tjmoutinho/Lactobacillus): Glutathione metabolism
Organism: Latilactobacillus curvatus
4 reactions and 3 genes.
The model file names no subsystems; reactions are grouped by the subsystem or pathway that their identifiers have in BiGG, VMH, KEGG or MetaCyc, so a group may be only a fragment of its pathway.

reaction | equation | compartment | EC | gene rule | PMID
rxn00650_c: L-cysteinylglycine dipeptidase | H2O + Cys-Gly <=> Glycine + L-Cysteine | cytosol | 3.4.11.1, 3.4.11.2, 3.4.11.23 | 28038_._10_._peg_._285 | -
rxn00351_c: gamma-L-Glutamyl-L-cysteine:glycine ligase (ADP-forming) | ATP + Glycine + gamma-Glutamylcysteine => ADP + Phosphate + GSH + H+ | cytosol | 6.3.2.3 | 28038_._10_._peg_._676 | -
rxn06060_c: Thiosulfate:thiol sulfurtransferase | 2 GSH + H2S2O3 <=> H+ + Sulfite + Oxidized glutathione + H2S | cytosol | 2.8.1.3 | 28038_._10_._peg_._839 | -
rxn00646_c: L-Glutamate:L-cysteine gamma-ligase (ADP-forming) | ATP + L-Glutamate + L-Cysteine => ADP + Phosphate + H+ + gamma-Glutamylcysteine | cytosol | 6.3.2.2 | 28038_._10_._peg_._676 | -

Genes: 28038_._10_._peg_._676, 28038_._10_._peg_._285, 28038_._10_._peg_._839